D-Amino acid metabolism - Corynebacterium pseudotuberculosis FRC41
KEGG pathway cpu00470
Organism: Corynebacterium pseudotuberculosis FRC41 (Prokaryotes > Bacteria > Actinomycetota > Corynebacterium)
Projected from a reference pathway through KEGG orthologs, so not all of it need apply to this organism.
Class: Metabolism > Metabolism of other amino acids

Reactions
  L-Alanine <=> D-Alanine (R00401, EC 5.1.1.1). Catalysed by alanine racemase: CPFRC_02090.
  D-Alanine => D-Alanyl-D-alanine. ATP + 2 D-Alanine <=> ADP + Orthophosphate + D-Alanyl-D-alanine (R01150, EC 6.3.2.4). Catalysed by D-alanine-D-alanine ligase: CPFRC_04600.
  D-Glutamine => D-Glutamate. D-Glutamine + H2O <=> D-Glutamate + Ammonia (R01579, EC 3.5.1.2). Catalysed by phosphoribosylformylglycinamidine synthase subunit PurQ / glutaminase: purQ (CPFRC_08755).
  D-Glutamate => UDP-N-acetylmuramoyl-L-alanyl-D-glutamate. ATP + UDP-N-acetylmuramoyl-L-alanine + D-Glutamate <=> ADP + Orthophosphate + UDP-N-acetylmuramoyl-L-alanyl-D-glutamate (R02783, EC 6.3.2.9). Catalysed by UDP-N-acetylmuramoylalanine--D-glutamate ligase: CPFRC_07035.
  L-Glutamate <=> D-Glutamate (R00260, EC 5.1.1.3). Catalysed by glutamate racemase: CPFRC_08355.
  LL-2,6-Diaminoheptanedioate <=> meso-2,6-Diaminoheptanedioate (R02735, EC 5.1.1.7). Catalysed by diaminopimelate epimerase: CPFRC_06280.
  meso-2,6-Diaminoheptanedioate => L-Lysine. meso-2,6-Diaminoheptanedioate <=> L-Lysine + CO2 (R00451, EC 4.1.1.20). Catalysed by diaminopimelate decarboxylase: CPFRC_03120, lysA (CPFRC_04185).

Compounds on the reference map, across all species
Pyruvate; L-Glutamate; 2-Oxoglutarate; Oxaloacetate; Glycine; L-Alanine; L-Lysine; L-Aspartate; L-Arginine; L-Glutamine; L-Serine; L-Methionine; L-Ornithine; L-Phenylalanine; Acetaldehyde; L-Cysteine; D-Alanine; Putrescine; L-Histidine; L-Proline; Phenylpyruvate; L-Threonine; D-Glutamate; D-Aspartate; 5-Aminopentanoate; 2,5-Dioxopentanoate; D-Ornithine; N-Acetyl-L-glutamate; LL-2,6-Diaminoheptanedioate; meso-2,6-Diaminoheptanedioate; UDP-N-acetylmuramoyl-L-alanyl-D-glutamate; D-Lysine; D-Serine; D-Proline; D-Arginine; D-Cysteine; D-Glutamine; D-Threonine; D-Methionine; D-Alanyl-D-alanine; 5-Amino-2-oxopentanoic acid; Hydroxyproline; 4-Methylthio-2-oxobutanoic acid; Bacitracin; Cadaverine; D-Lombricine; 5-Oxo-D-proline; D-Phenylalanine; N-Phospho-D-lombricine; 6-Amino-2-oxohexanoate; 2-Amino-4-oxopentanoic acid; cis-4-Hydroxy-D-proline; 1-Pyrroline-2-carboxylate; 5-Guanidino-2-oxopentanoate; 5-D-Glutamyl-D-glutamyl-peptide; (2R,4S)-2,4-Diaminopentanoate; O-D-Alanyl-poly(ribitol phosphate); 1-Pyrroline-4-hydroxy-2-carboxylate; D-Alanyl-alanyl-poly(glycerolphosphate); (2R,5S)-2,5-Diaminohexanoate; N-Acetyl-D-phenylalanine; 2-Amino-5-oxohexanoate; Linatine; 2-Oxo-4-hydroxy-5-aminovalerate; Pyrrole-2-carboxylate; D-Histidine; Staphylopine; (2S)-2-Amino-4-{[(1R)-1-carboxy-2-(1H-imidazol-4-yl)ethyl]amino}butanoate; N-Acetyl-D-glutamate

Related pathways
  Glycolysis / Gluconeogenesis; Citrate cycle (TCA cycle); Alanine, aspartate and glutamate metabolism; Glycine, serine and threonine metabolism; Cysteine and methionine metabolism; Lysine biosynthesis; Lysine degradation; Arginine and proline metabolism; Histidine metabolism; Peptidoglycan biosynthesis; Pyruvate metabolism
